Purine synthesis in Escherichia coli KTE114
Subsystem of AGORA2 Escherichia coli KTE114, a genome-scale metabolic model of Escherichia coli KTE114, version 2.01. It holds 13 reactions and 13 genes.

1. adenylsuccinate lyase (ADSL1r), EC 4.3.2.2
   N6-(1,2-Dicarboxyethyl)-AMP ⇌ AMP + Fumarate  (cytosol)
   Genes: WC5_RS06760

2. adenylosuccinate lyase (ADSL2r), EC 4.3.2.2
   (S)-2-[5-Amino-1-(5-phospho-D-ribosyl)imidazole-4-carboxamido]succinate ⇌ 5-Amino-1-(5-Phospho-D-ribosyl)imidazole-4-carboxamide + Fumarate  (cytosol)
   Genes: WC5_RS06760

3. Phosphoribosylaminoimidazolecarboxamide Formyltransferase (AICART), EC 2.1.2.3
   10-Formyltetrahydrofolate + 5-Amino-1-(5-Phospho-D-ribosyl)imidazole-4-carboxamide ⇌ 5-Formamido-1-(5-phospho-D-ribosyl)imidazole-4-carboxamide + 5,6,7,8-Tetrahydrofolate  (cytosol)
   Genes: 1169321.3.1034_12.peg

4. IMP Cyclohydrolase (IMPC), EC 2.1.2.3, 3.5.4.10
   Water + IMP ⇌ 5-Formamido-1-(5-phospho-D-ribosyl)imidazole-4-carboxamide  (cytosol)
   Genes: 1169321.3.1034_12.peg

5. Glutamine Phosphoribosyldiphosphate Amidotransferase (GLUPRT), EC 2.4.2.14
   L-glutamine + Water + 5-Phospho-alpha-D-ribose 1-diphosphate → L-glutamate + Diphosphate + 5-Phospho-beta-D-ribosylamine  (cytosol)
   Genes: 1169321.3.4149.peg

6. phosphoribosylglycinamide synthetase (PRAGS), EC 6.3.4.13
   ATP + Glycine + 5-Phospho-beta-D-ribosylamine → ADP + N1-(5-Phospho-D-ribosyl)glycinamide + proton + hydrogenphosphate  (cytosol)
   Genes: 1169321.3.1035.peg

7. phosphoribosylglycinamide formyltransferase, irreversible (GARFTi), EC 2.1.2.2
   10-Formyltetrahydrofolate + N1-(5-Phospho-D-ribosyl)glycinamide → N2-Formyl-N1-(5-phospho-D-ribosyl)glycinamide + proton + 5,6,7,8-Tetrahydrofolate  (cytosol)
   Genes: 1169321.3.3029_4.peg or 1169321.3.4285_3.peg

8. Phosphoribosylformylglycinamidine Synthase (PRFGS), EC 6.3.5.3
   ATP + N2-Formyl-N1-(5-phospho-D-ribosyl)glycinamide + L-glutamine + Water → ADP + 2-(Formamido)-N1-(5-phospho-D-ribosyl)acetamidine + L-glutamate + proton + hydrogenphosphate  (cytosol)
   Genes: 1169321.3.4342_5_6.peg or 1169321.3.4342_5_6.peg

9. phosphoribosylaminoimidazole synthase (PRAIS), EC 6.3.3.1
   ATP + 2-(Formamido)-N1-(5-phospho-D-ribosyl)acetamidine → ADP + 5-amino-1-(5-phospho-D-ribosyl)imidazole + 2 proton + hydrogenphosphate  (cytosol)
   Genes: 1169321.3.4284_8.peg

10. Phosphoribosylaminoimidazole carboxylase (AIRC4), EC 4.1.1.21
   5-amino-1-(5-phospho-D-ribosyl)imidazole + ATP + Bicarbonate → 5-amino-1-(5-phospho-D-ribosyl)imidazole-4-carboxylate + ADP + proton + hydrogenphosphate  (cytosol)
   Genes: 1169321.3.2457_9.peg or 1169321.3.2458_22.peg

11. phosphoribosylaminoimidazolesuccinocarboxamide synthase (PRASCSi), EC 6.3.2.6
   5-amino-1-(5-phospho-D-ribosyl)imidazole-4-carboxylate + L-aspartate + ATP → (S)-2-[5-Amino-1-(5-phospho-D-ribosyl)imidazole-4-carboxamido]succinate + ADP + proton + hydrogenphosphate  (cytosol)
   Genes: 1169321.3.4272_10.peg

12. GAR transformylase-T (GART), EC 2.1.2.-
   ATP + Formate + N1-(5-Phospho-D-ribosyl)glycinamide → ADP + N2-Formyl-N1-(5-phospho-D-ribosyl)glycinamide + proton + hydrogenphosphate  (cytosol)
   Genes: WC5_RS06605

13. Insosine Kinase (INSK), EC 2.7.1.73
   ATP + Inosine → ADP + proton + IMP  (cytosol)
   Genes: WC5_RS09635

Genes: WC5_RS06760, 1169321.3.1034_12.peg, 1169321.3.2457_9.peg, 1169321.3.2458_22.peg, 1169321.3.3029_4.peg, 1169321.3.4285_3.peg, WC5_RS06605, 1169321.3.4149.peg, WC5_RS09635, 1169321.3.1035.peg, 1169321.3.4284_8.peg, 1169321.3.4272_10.peg, 1169321.3.4342_5_6.peg